AGORA2 Lactobacillus jensenii 27 2 CHN: Purine catabolism
Organism: Lactobacillus jensenii 27 2 CHN
4 reactions and 8 genes.
Reactions are grouped by the subsystem they have in other AGORA2 strains.

1. Adenosine Deaminase, EC 3.5.4.4
   Adenosine + H2O + H+ -> Inosine + Ammonium  (cytoplasm)
   Genes: HMPREF0525_RS05210 or WP_006587488.1
   Rhea 24411; KEGG R01560; MetaNetX MNXR95432

2. adenosine hydrolase, EC 3.2.2.8
   Adenosine + H2O -> Adenine + D-ribose  (cytoplasm)
   Genes: HMPREF0525_RS05060 or HMPREF0525_RS00775 or HMPREF0525_RS06955 or HMPREF0525_RS02175
   MetaNetX MNXR68287

3. Guanine Deaminase, EC 3.5.4.3
   Guanine + H2O + H+ -> Ammonium + Xanthine  (cytoplasm)
   Genes: HMPREF0525_RS05335 or WP_006587488.1 or HMPREF0525_RS05210
   Rhea 14668; KEGG R01676; MetaNetX MNXR100464

4. xanthine phosphoribosyltransferase, EC 2.4.2.22, 2.4.2.8
   5-Phospho-alpha-D-ribose 1-diphosphate + Xanthine -> Diphosphate + Xanthosine 5-phosphate  (cytoplasm)
   Genes: HMPREF0525_RS05035
   KEGG R02142; MetaNetX MNXR105243